Pathway: Metabolic pathways - Pseudomonas putida DOT-T1E (part 3 of 10)
KEGG pathway ppx01100
Organism: Pseudomonas putida DOT-T1E (Prokaryotes > Bacteria > other Gammaproteobacteria > Pseudomonas)
Derived from the reference map by orthology, which does not show that the pathway is active here.

## Gluconeogenesis, oxaloacetate => fructose-6P (module M00003, complete in this genome)
6) D-Glyceraldehyde 3-phosphate <=> Glycerone phosphate (R01015, EC 5.3.1.1). Catalysed by triosephosphate isomerase (TIM): tpiA (T1E_0642).
7) Glycerone phosphate + D-Glyceraldehyde 3-phosphate <=> D-Fructose 1,6-bisphosphate. D-Fructose 1,6-bisphosphate <=> Glycerone phosphate + D-Glyceraldehyde 3-phosphate (R01068, EC 4.1.2.13). Catalysed by fructose-bisphosphate aldolase, class II: fda (T1E_1150).
8) D-Fructose 1,6-bisphosphate <=> D-Fructose 6-phosphate. D-Fructose 1,6-bisphosphate + H2O <=> D-Fructose 6-phosphate + Orthophosphate (R00762, EC 3.1.3.11). Catalysed by fructose-1,6-bisphosphatase I: T1E_4728.

## Benzoate degradation, benzoate => catechol / methylbenzoate => methylcatechol (module M00551, complete in this genome)
1) Benzoate <=> (1R,6S)-1,6-Dihydroxycyclohexa-2,4-diene-1-carboxylate. Benzoate + NADH + H+ + Oxygen <=> (1R,6S)-1,6-Dihydroxycyclohexa-2,4-diene-1-carboxylate + NAD+ (R05621, EC 1.14.12.10). Catalysed by benzoate/toluate 1,2-dioxygenase subunit alpha: benA (T1E_1063); benzoate/toluate 1,2-dioxygenase subunit beta: benB (T1E_1062); benzoate/toluate 1,2-dioxygenase reductase component: benC (T1E_1061).
2) (1R,6S)-1,6-Dihydroxycyclohexa-2,4-diene-1-carboxylate <=> Catechol. (1R,6S)-1,6-Dihydroxycyclohexa-2,4-diene-1-carboxylate + NAD+ <=> Catechol + NADH + CO2 + H+ (R00813, EC 1.3.1.25). Catalysed by dihydroxycyclohexadiene carboxylate dehydrogenase: benD (T1E_1059).
3) New starting compound: Toluate <=> cis-1,2-Dihydroxy-4-methylcyclohexa-3,5-diene-1-carboxylate. Toluate + Oxygen + NADH + H+ <=> cis-1,2-Dihydroxy-4-methylcyclohexa-3,5-diene-1-carboxylate + NAD+ (R05290, EC 1.14.12.-). Catalysed by benzoate/toluate 1,2-dioxygenase subunit alpha: benA; benzoate/toluate 1,2-dioxygenase subunit beta: benB; benzoate/toluate 1,2-dioxygenase reductase component: benC.
4) cis-1,2-Dihydroxy-4-methylcyclohexa-3,5-diene-1-carboxylate <=> 4-Methylcatechol. cis-1,2-Dihydroxy-4-methylcyclohexa-3,5-diene-1-carboxylate + NAD+ <=> 4-Methylcatechol + CO2 + NADH + H+ (R05292, EC 1.3.1.67). Catalysed by dihydroxycyclohexadiene carboxylate dehydrogenase: benD.
5) New starting compound: o-Toluate <=> 1,2-Dihydroxy-6-methylcyclohexa-3,5-dienecarboxylate. o-Toluate + Oxygen + NADH + H+ <=> 1,2-Dihydroxy-6-methylcyclohexa-3,5-dienecarboxylate + NAD+ (R05428, EC 1.14.12.-). Catalysed by benzoate/toluate 1,2-dioxygenase subunit alpha: benA; benzoate/toluate 1,2-dioxygenase subunit beta: benB; benzoate/toluate 1,2-dioxygenase reductase component: benC.
6) 1,2-Dihydroxy-6-methylcyclohexa-3,5-dienecarboxylate <=> 2,3-Dihydroxytoluene. 1,2-Dihydroxy-6-methylcyclohexa-3,5-dienecarboxylate + NAD+ <=> 2,3-Dihydroxytoluene + NADH + CO2 + H+ (R05314, EC 1.3.1.68). Catalysed by dihydroxycyclohexadiene carboxylate dehydrogenase: benD.
7) New starting compound: m-Methylbenzoate <=> 1,6-Dihydroxy-5-methylcyclohexa-2,4-dienecarboxylate. m-Methylbenzoate + NADH + Oxygen + H+ <=> 1,6-Dihydroxy-5-methylcyclohexa-2,4-dienecarboxylate + NAD+ (R05665, EC 1.14.12.-). Catalysed by benzoate/toluate 1,2-dioxygenase subunit alpha: benA; benzoate/toluate 1,2-dioxygenase subunit beta: benB; benzoate/toluate 1,2-dioxygenase reductase component: benC.
8) 1,6-Dihydroxy-5-methylcyclohexa-2,4-dienecarboxylate <=> 2,3-Dihydroxytoluene. 1,6-Dihydroxy-5-methylcyclohexa-2,4-dienecarboxylate + NAD+ <=> 2,3-Dihydroxytoluene + CO2 + NADH + H+ (R05309, EC 1.3.1.-). Catalysed by dihydroxycyclohexadiene carboxylate dehydrogenase: benD.

## Siroheme biosynthesis, glutamyl-tRNA => siroheme (module M00846, complete in this genome)
1) L-Glutamyl-tRNA(Glu) <=> (S)-4-Amino-5-oxopentanoate. Reaction R04109 (hemA), as in step 2 of module M00121.
2) (S)-4-Amino-5-oxopentanoate <=> 5-Aminolevulinate. Reaction R02272 (hemL), as in step 3 of module M00121.
3) 5-Aminolevulinate <=> Porphobilinogen. Reaction R00036 (hemB), as in step 4 of module M00121.
4) Porphobilinogen <=> Hydroxymethylbilane. Reaction R00084 (hemC), as in step 5 of module M00121.
5) Hydroxymethylbilane <=> Uroporphyrinogen III. Reaction R03165 (hemD), as in step 6 of module M00121.
6) Uroporphyrinogen III <=> Precorrin 2. 2 S-Adenosyl-L-methionine + Uroporphyrinogen III <=> 2 S-Adenosyl-L-homocysteine + Precorrin 2 (R03194, EC 2.1.1.107). Catalysed by uroporphyrin-III C-methyltransferase / precorrin-2 dehydrogenase / sirohydrochlorin ferrochelatase: cobA-2 (T1E_0525); uroporphyrin-III C-methyltransferase: cobA (T1E_3249); uroporphyrin-III C-methyltransferase: T1E_3774.
7) Precorrin 2 <=> Sirohydrochlorin. Precorrin 2 + NAD+ <=> Sirohydrochlorin + NADH + H+ (R03947, EC 1.3.1.76). Catalysed by uroporphyrin-III C-methyltransferase / precorrin-2 dehydrogenase / sirohydrochlorin ferrochelatase: cobA-2.
8) Sirohydrochlorin <=> Siroheme. Siroheme + 2 H+ <=> Fe2+ + Sirohydrochlorin (R02864, EC 4.99.1.4). Catalysed by uroporphyrin-III C-methyltransferase / precorrin-2 dehydrogenase / sirohydrochlorin ferrochelatase: cobA-2.

## PreQ1 biosynthesis, GTP => 7-Aminomethyl-7-deazaguanine (module M00988, complete in this genome)
1) GTP <=> Formamidopyrimidine nucleoside triphosphate. GTP + H2O <=> Formamidopyrimidine nucleoside triphosphate (R00428, EC 3.5.4.16). Catalysed by GTP cyclohydrolase IA: folE (T1E_3403), T1E_5169; GTP cyclohydrolase IB: T1E_5432.
2) Formamidopyrimidine nucleoside triphosphate <=> 2,5-Diaminopyrimidine nucleoside triphosphate. Formamidopyrimidine nucleoside triphosphate + H2O <=> 2,5-Diaminopyrimidine nucleoside triphosphate + Formate (R05046, EC 3.5.4.16). Catalysed by GTP cyclohydrolase IA: folE, T1E_5169; GTP cyclohydrolase IB: T1E_5432.
3) 2,5-Diaminopyrimidine nucleoside triphosphate <=> 2,5-Diamino-6-(5'-triphosphoryl-3',4'-trihydroxy-2'-oxopentyl)-amino-4-oxopyrimidine (R05048, EC 3.5.4.16). Catalysed by GTP cyclohydrolase IA: folE, T1E_5169; GTP cyclohydrolase IB: T1E_5432.
4) 2,5-Diamino-6-(5'-triphosphoryl-3',4'-trihydroxy-2'-oxopentyl)-amino-4-oxopyrimidine <=> 7,8-Dihydroneopterin 3'-triphosphate. 7,8-Dihydroneopterin 3'-triphosphate + H2O <=> 2,5-Diamino-6-(5'-triphosphoryl-3',4'-trihydroxy-2'-oxopentyl)-amino-4-oxopyrimidine (R04639, EC 3.5.4.16). Catalysed by GTP cyclohydrolase IA: folE, T1E_5169; GTP cyclohydrolase IB: T1E_5432.
5) 7,8-Dihydroneopterin 3'-triphosphate <=> 6-Carboxy-5,6,7,8-tetrahydropterin. 7,8-Dihydroneopterin 3'-triphosphate + H2O <=> 6-Carboxy-5,6,7,8-tetrahydropterin + Acetaldehyde + Triphosphate (R09959, EC 4.1.2.50). Catalysed by 6-pyruvoyltetrahydropterin/6-carboxytetrahydropterin synthase: ygcM (T1E_5340).
6) 6-Carboxy-5,6,7,8-tetrahydropterin <=> 7-Carboxy-7-carbaguanine. 6-Carboxy-5,6,7,8-tetrahydropterin <=> 7-Carboxy-7-carbaguanine + Ammonia (R10002, EC 4.3.99.3). Catalysed by 7-carboxy-7-deazaguanine synthase: T1E_5734.
7) 7-Carboxy-7-carbaguanine <=> 7-Cyano-7-carbaguanine. 2 ATP + Ammonia + 7-Carboxy-7-carbaguanine <=> 2 AMP + 2 Diphosphate + 7-Cyano-7-carbaguanine (R09978, EC 6.3.4.20). Catalysed by 7-cyano-7-deazaguanine synthase: exsB (T1E_5735).
8) 7-Cyano-7-carbaguanine <=> 7-Aminomethyl-7-carbaguanine. 7-Aminomethyl-7-carbaguanine + 2 NADP+ <=> 7-Cyano-7-carbaguanine + 2 NADPH + 2 H+ (R07605, EC 1.7.1.13). Catalysed by 7-cyano-7-deazaguanine reductase: queF (T1E_1235).

## Shikimate pathway, phosphoenolpyruvate + erythrose-4P => chorismate (module M00022, complete in this genome)
1) Phosphoenolpyruvate + D-Erythrose 4-phosphate <=> 2-Dehydro-3-deoxy-D-arabino-heptonate 7-phosphate. Phosphoenolpyruvate + D-Erythrose 4-phosphate + H2O <=> 2-Dehydro-3-deoxy-D-arabino-heptonate 7-phosphate + Orthophosphate (R01826, EC 2.5.1.54). Catalysed by 3-deoxy-7-phosphoheptulonate synthase: dhs1 (T1E_0508), aroF (T1E_2437), T1E_5359.
2) 2-Dehydro-3-deoxy-D-arabino-heptonate 7-phosphate <=> 3-Dehydroquinate. 2-Dehydro-3-deoxy-D-arabino-heptonate 7-phosphate <=> 3-Dehydroquinate + Orthophosphate (R03083, EC 4.2.3.4). Catalysed by 3-dehydroquinate synthase: aroB (T1E_0209).
3) 3-Dehydroquinate <=> 3-Dehydroshikimate. 3-Dehydroquinate <=> 3-Dehydroshikimate + H2O (R03084, EC 4.2.1.10). Catalysed by 3-dehydroquinate dehydratase II: aroQ-1 (T1E_3728), T1E_3881, aroQ-2 (T1E_5273).
4) 3-Dehydroshikimate <=> Shikimate. Shikimate + NADP+ <=> 3-Dehydroshikimate + NADPH + H+ (R02413, EC 1.1.1.25). Catalysed by shikimate dehydrogenase: aroE (T1E_0900), aroE1 (T1E_3880), T1E_3909.
5) Shikimate <=> Shikimate 3-phosphate. ATP + Shikimate <=> ADP + Shikimate 3-phosphate (R02412, EC 2.7.1.71). Catalysed by shikimate kinase: aroK (T1E_0210).
6) Shikimate 3-phosphate <=> 5-O-(1-Carboxyvinyl)-3-phosphoshikimate. Phosphoenolpyruvate + Shikimate 3-phosphate <=> Orthophosphate + 5-O-(1-Carboxyvinyl)-3-phosphoshikimate (R03460, EC 2.5.1.19). Catalysed by cyclohexadieny/prephenate dehydrogenase / 3-phosphoshikimate 1-carboxyvinyltransferase: T1E_3019.
7) 5-O-(1-Carboxyvinyl)-3-phosphoshikimate <=> Chorismate. 5-O-(1-Carboxyvinyl)-3-phosphoshikimate <=> Chorismate + Orthophosphate (R01714, EC 4.2.3.5). Catalysed by chorismate synthase: aroC (T1E_1599).

## Pyridoxal phosphate biosynthesis, erythrose-4P => pyridoxal-P (module M00124, complete in this genome)
1) D-Erythrose 4-phosphate <=> 4-Phospho-D-erythronate. D-Erythrose 4-phosphate + NAD+ + H2O <=> 4-Phospho-D-erythronate + NADH + H+ (R01825, EC 1.2.1.72). Catalysed by D-erythrose 4-phosphate dehydrogenase: T1E_1146.
2) 4-Phospho-D-erythronate <=> 2-Oxo-3-hydroxy-4-phosphobutanoate. 4-Phospho-D-erythronate + NAD+ <=> 2-Oxo-3-hydroxy-4-phosphobutanoate + NADH + H+ (R04210, EC 1.1.1.290). Catalysed by erythronate-4-phosphate dehydrogenase: pdxB (T1E_0586).
3) 2-Oxo-3-hydroxy-4-phosphobutanoate <=> O-Phospho-4-hydroxy-L-threonine. O-Phospho-4-hydroxy-L-threonine + 2-Oxoglutarate <=> 2-Oxo-3-hydroxy-4-phosphobutanoate + L-Glutamate (R05085, EC 2.6.1.52). Catalysed by phosphoserine aminotransferase: serC (T1E_3017).
4) O-Phospho-4-hydroxy-L-threonine <=> 2-Amino-3-oxo-4-phosphonooxybutyrate. O-Phospho-4-hydroxy-L-threonine + NAD+ <=> 2-Amino-3-oxo-4-phosphonooxybutyrate + NADH + H+ (R05681, EC 1.1.1.262). Catalysed by 4-hydroxythreonine-4-phosphate dehydrogenase: pdxA (T1E_2151).
5) 2-Amino-3-oxo-4-phosphonooxybutyrate <=> 3-Amino-2-oxopropyl phosphate. 2-Amino-3-oxo-4-phosphonooxybutyrate <=> 3-Amino-2-oxopropyl phosphate + CO2 (R07406, EC 1.1.1.262). Catalysed by 4-hydroxythreonine-4-phosphate dehydrogenase: pdxA.
6) 3-Amino-2-oxopropyl phosphate <=> Pyridoxine phosphate. 3-Amino-2-oxopropyl phosphate + 1-Deoxy-D-xylulose 5-phosphate <=> Pyridoxine phosphate + Orthophosphate + 2 H2O (R05838, EC 2.6.99.2). Catalysed by pyridoxine 5-phosphate synthase: pdxJ (T1E_0295).
7) Pyridoxine phosphate <=> Pyridoxal phosphate. Pyridoxine phosphate + Oxygen <=> Hydrogen peroxide + Pyridoxal phosphate (R00278, EC 1.4.3.5). Catalysed by pyridoxamine 5'-phosphate oxidase: T1E_1866.

## Betaine degradation, bacteria, betaine => pyruvate (module M00975, complete in this genome)
1) Betaine <=> N,N-Dimethylglycine. Betaine + NADH + H+ + Oxygen <=> N,N-Dimethylglycine + NAD+ + Formaldehyde + H2O (R13016, EC 1.14.13.251). Catalysed by glycine betaine monooxygenase A: yeaW (T1E_3557); glycine betaine monooxygenase B: hcr (T1E_3556).
2) N,N-Dimethylglycine <=> Sarcosine. N,N-Dimethylglycine + 2 Oxidized ferredoxin + H2O <=> Sarcosine + Formaldehyde + 2 Reduced ferredoxin + 2 H+ (R13028, EC 1.5.7.3). Catalysed by N,N-dimethylglycine/sarcosine dehydrogenase: stcD2 (T1E_2558); N,N-dimethylglycine/sarcosine dehydrogenase ferredoxin subunit: T1E_2559; N,N-dimethylglycine/sarcosine catabolism electron transfer flavoprotein subunit alpha: T1E_3560; N,N-dimethylglycine/sarcosine catabolism electron transfer flavoprotein subunit beta: T1E_3559.
3) Sarcosine <=> Glycine. Sarcosine + H2O + Oxygen <=> Glycine + Formaldehyde + Hydrogen peroxide (R00610, EC 1.5.3.1). Catalysed by sarcosine oxidase, subunit alpha: soxA1 (T1E_2044), soxA (T1E_3546); sarcosine oxidase, subunit beta: soxB (T1E_2046), T1E_3548; sarcosine oxidase, subunit delta: T1E_2045, soxD (T1E_3547); sarcosine oxidase, subunit gamma: T1E_2043, T1E_3545. Alternatively: Sarcosine + Tetrahydrofolate + Oxygen <=> Glycine + 5,10-Methylenetetrahydrofolate + Hydrogen peroxide (R12967, EC 1.5.3.24). Catalysed by sarcosine oxidase, subunit alpha: soxA1, soxA; sarcosine oxidase, subunit beta: soxB, T1E_3548; sarcosine oxidase, subunit delta: T1E_2045, soxD; sarcosine oxidase, subunit gamma: T1E_2043, T1E_3545. Alternatively: Sarcosine + 2 Oxidized ferredoxin + H2O <=> Glycine + Formaldehyde + 2 Reduced ferredoxin + 2 H+ (R13029, EC 1.5.7.3). Catalysed by N,N-dimethylglycine/sarcosine dehydrogenase: stcD2; N,N-dimethylglycine/sarcosine dehydrogenase ferredoxin subunit: T1E_2559; N,N-dimethylglycine/sarcosine catabolism electron transfer flavoprotein subunit alpha: T1E_3560; N,N-dimethylglycine/sarcosine catabolism electron transfer flavoprotein subunit beta: T1E_3559.
4) Glycine <=> L-Serine. 5,10-Methylenetetrahydrofolate + Glycine + H2O <=> Tetrahydrofolate + L-Serine (R00945, EC 2.1.2.1). Catalysed by glycine hydroxymethyltransferase: glyA (T1E_0766), glyA-1 (T1E_3549), T1E_5528.
5) L-Serine <=> Pyruvate. L-Serine <=> Pyruvate + Ammonia (R00220, EC 4.3.1.17, 4.3.1.19). Catalysed by L-serine dehydratase: T1E_1079, T1E_1963, T1E_2544; threonine dehydratase: ilvA (T1E_0112), T1E_1031, T1E_4479; L-serine/L-threonine ammonia-lyase: sds (T1E_3817).

## UDP-MurNAc biosynthesis, Fru-6P => UDP-MurNAc (module M00995, complete in this genome)
1) D-Fructose 6-phosphate <=> D-Glucosamine 6-phosphate. L-Glutamine + D-Fructose 6-phosphate <=> L-Glutamate + D-Glucosamine 6-phosphate (R00768, EC 2.6.1.16). Catalysed by glutamine---fructose-6-phosphate transaminase (isomerizing): glmS (T1E_3933).
2) D-Glucosamine 6-phosphate <=> alpha-D-Glucosamine 1-phosphate. alpha-D-Glucosamine 1-phosphate <=> D-Glucosamine 6-phosphate (R02060, EC 5.4.2.10). Catalysed by phosphoglucosamine mutase: T1E_0643.
3) alpha-D-Glucosamine 1-phosphate <=> N-Acetyl-alpha-D-glucosamine 1-phosphate. Acetyl-CoA + alpha-D-Glucosamine 1-phosphate <=> CoA + N-Acetyl-alpha-D-glucosamine 1-phosphate (R05332, EC 2.3.1.157). Catalysed by bifunctional UDP-N-acetylglucosamine pyrophosphorylase / glucosamine-1-phosphate N-acetyltransferase: glmU (T1E_3931).
4) N-Acetyl-alpha-D-glucosamine 1-phosphate <=> UDP-N-acetyl-alpha-D-glucosamine. UTP + N-Acetyl-alpha-D-glucosamine 1-phosphate <=> Diphosphate + UDP-N-acetyl-alpha-D-glucosamine (R00416, EC 2.7.7.23). Catalysed by bifunctional UDP-N-acetylglucosamine pyrophosphorylase / glucosamine-1-phosphate N-acetyltransferase: glmU.
5) UDP-N-acetyl-alpha-D-glucosamine <=> UDP-N-acetyl-3-(1-carboxyvinyl)-D-glucosamine. Phosphoenolpyruvate + UDP-N-acetyl-alpha-D-glucosamine <=> UDP-N-acetyl-3-(1-carboxyvinyl)-D-glucosamine + Orthophosphate (R00660, EC 2.5.1.7). Catalysed by UDP-N-acetylglucosamine 1-carboxyvinyltransferase: murA (T1E_5052).
6) UDP-N-acetyl-3-(1-carboxyvinyl)-D-glucosamine <=> UDP-N-acetylmuramate. UDP-N-acetylmuramate + NAD+ <=> UDP-N-acetyl-3-(1-carboxyvinyl)-D-glucosamine + NADH + H+ (R03191, EC 1.3.1.98). Catalysed by UDP-N-acetylmuramate dehydrogenase: T1E_1203. Alternatively: UDP-N-acetylmuramate + NADP+ <=> UDP-N-acetyl-3-(1-carboxyvinyl)-D-glucosamine + NADPH + H+ (R03192, EC 1.3.1.98). Catalysed by UDP-N-acetylmuramate dehydrogenase: T1E_1203.

## Tryptophan biosynthesis, chorismate => tryptophan (module M00023, complete in this genome)
1) Chorismate <=> Anthranilate. Chorismate + Ammonia <=> Anthranilate + Pyruvate + H2O (R00985, EC 4.1.3.27). Catalysed by anthranilate synthase component I: trpE (T1E_2136); anthranilate synthase component II: trpG (T1E_5221). Alternatively: Chorismate + L-Glutamine <=> Anthranilate + Pyruvate + L-Glutamate (R00986, EC 4.1.3.27). Catalysed by anthranilate synthase component I: trpE; anthranilate synthase component II: trpG.
2) Anthranilate <=> N-(5-Phospho-D-ribosyl)anthranilate. N-(5-Phospho-D-ribosyl)anthranilate + Diphosphate <=> Anthranilate + 5-Phospho-alpha-D-ribose 1-diphosphate (R01073, EC 2.4.2.18). Catalysed by anthranilate phosphoribosyltransferase: trpD (T1E_5222).
3) N-(5-Phospho-D-ribosyl)anthranilate <=> 1-(2-Carboxyphenylamino)-1-deoxy-D-ribulose 5-phosphate (R03509, EC 5.3.1.24). Catalysed by phosphoribosylanthranilate isomerase: T1E_0491.
4) 1-(2-Carboxyphenylamino)-1-deoxy-D-ribulose 5-phosphate <=> Indoleglycerol phosphate. 1-(2-Carboxyphenylamino)-1-deoxy-D-ribulose 5-phosphate <=> Indoleglycerol phosphate + CO2 + H2O (R03508, EC 4.1.1.48). Catalysed by indole-3-glycerol phosphate synthase: trpC (T1E_5223).
5) Indoleglycerol phosphate <=> L-Tryptophan. L-Serine + Indoleglycerol phosphate <=> L-Tryptophan + D-Glyceraldehyde 3-phosphate + H2O (R02722, EC 4.2.1.20). Catalysed by tryptophan synthase alpha chain: trpA (T1E_0907); tryptophan synthase beta chain: T1E_0908.

## Ornithine biosynthesis, glutamate => ornithine (module M00028, complete in this genome)
1) L-Glutamate <=> N-Acetyl-L-glutamate. Acetyl-CoA + L-Glutamate <=> CoA + N-Acetyl-L-glutamate (R00259, EC 2.3.1.1). Catalysed by glutamate N-acetyltransferase / amino-acid N-acetyltransferase: argJ (T1E_4365); amino-acid N-acetyltransferase: argA (T1E_4442).
2) N-Acetyl-L-glutamate <=> N-Acetyl-L-glutamate 5-phosphate. ATP + N-Acetyl-L-glutamate <=> ADP + N-Acetyl-L-glutamate 5-phosphate (R02649, EC 2.7.2.8). Catalysed by acetylglutamate kinase: argB (T1E_4705).
3) N-Acetyl-L-glutamate 5-phosphate <=> N-Acetyl-L-glutamate 5-semialdehyde. N-Acetyl-L-glutamate 5-semialdehyde + Orthophosphate + NADP+ <=> N-Acetyl-L-glutamate 5-phosphate + NADPH + H+ (R03443, EC 1.2.1.38). Catalysed by N-acetyl-gamma-glutamyl-phosphate reductase: argC (T1E_1793), T1E_5233.
4) N-Acetyl-L-glutamate 5-semialdehyde <=> N-Acetylornithine. N-Acetylornithine + 2-Oxoglutarate <=> N-Acetyl-L-glutamate 5-semialdehyde + L-Glutamate (R02283, EC 2.6.1.11). Catalysed by acetylornithine/N-succinyldiaminopimelate aminotransferase: argD.
5) N-Acetylornithine <=> L-Ornithine. N-Acetylornithine + H2O <=> Acetate + L-Ornithine (R00669, EC 3.5.1.16). Catalysed by acetylornithine deacetylase: T1E_2293, T1E_4441. Alternatively: N-Acetylornithine + L-Glutamate <=> L-Ornithine + N-Acetyl-L-glutamate (R02282, EC 2.3.1.35). Catalysed by glutamate N-acetyltransferase / amino-acid N-acetyltransferase: argJ.

## Pyrimidine degradation, uracil => beta-alanine, thymine => 3-aminoisobutanoate (module M00046, complete in this genome)
1) Uracil <=> 5,6-Dihydrouracil. 5,6-Dihydrouracil + NAD+ <=> Uracil + NADH + H+ (R00977, EC 1.3.1.1). Catalysed by dihydropyrimidine dehydrogenase (NAD+) subunit PreT: pyd1 (T1E_3293); dihydropyrimidine dehydrogenase (NAD+) subunit PreA: yeiA (T1E_3294).
2) 5,6-Dihydrouracil <=> 3-Ureidopropionate. 5,6-Dihydrouracil + H2O <=> 3-Ureidopropionate (R02269, EC 3.5.2.2). Catalysed by dihydropyrimidinase: dht (T1E_3292).
3) 3-Ureidopropionate <=> beta-Alanine. 3-Ureidopropionate + H2O <=> beta-Alanine + CO2 + Ammonia (R00905, EC 3.5.1.6). Catalysed by beta-ureidopropionase / N-carbamoyl-L-amino-acid hydrolase: hyuC (T1E_0810), T1E_3290.
4) New starting compound: Thymine <=> (R)-5,6-Dihydrothymine. (R)-5,6-Dihydrothymine + NAD+ <=> Thymine + NADH + H+ (R11026, EC 1.3.1.1). Catalysed by dihydropyrimidine dehydrogenase (NAD+) subunit PreT: pyd1; dihydropyrimidine dehydrogenase (NAD+) subunit PreA: yeiA.
5) (R)-5,6-Dihydrothymine <=> (R)-3-Ureidoisobutyrate. (R)-5,6-Dihydrothymine + H2O <=> (R)-3-Ureidoisobutyrate (R03055, EC 3.5.2.2). Catalysed by dihydropyrimidinase: dht.
6) (R)-3-Ureidoisobutyrate <=> (R)-3-Amino-2-methylpropanoate. (R)-3-Ureidoisobutyrate + H2O <=> (R)-3-Amino-2-methylpropanoate + CO2 + Ammonia (R04666, EC 3.5.1.6). Catalysed by beta-ureidopropionase / N-carbamoyl-L-amino-acid hydrolase: hyuC, T1E_3290.

## Glyoxylate cycle (module M00012, complete in this genome)
1) Acetyl-CoA + Oxaloacetate <=> Citrate. Reaction R00351 (gltA, prpC), as in step 1 of module M00009.
2) Citrate <=> cis-Aconitate. Reaction R01325 (acnA, acnB), as in step 2 of module M00009.
3) cis-Aconitate <=> Isocitrate. Reaction R01900 (acnA, acnB), as in step 2 of module M00009.
4) Isocitrate <=> Glyoxylate. Isocitrate <=> Succinate + Glyoxylate (R00479, EC 4.1.3.1). Catalysed by isocitrate/methylisocitrate lyase: aceA.
5) Acetyl-CoA + Glyoxylate <=> (S)-Malate. (S)-Malate + CoA <=> Acetyl-CoA + H2O + Glyoxylate (R00472, EC 2.3.3.9). Catalysed by malate synthase: glcB (T1E_2197).
6) (S)-Malate <=> Oxaloacetate. Reaction R00342 (T1E_0782), as in step 10 of module M00009.

## Nicotinate degradation, nicotinate => fumarate (module M00622, complete in this genome)
1) Nicotinate <=> 6-Hydroxynicotinate. Nicotinate + H2O + 2 Ferricytochrome <=> 6-Hydroxynicotinate + 2 Ferrocytochrome + 2 H+ (R09473, EC 1.17.2.1). Catalysed by nicotinate dehydrogenase subunit A: T1E_2080; nicotinate dehydrogenase subunit B: T1E_2079.
2) 6-Hydroxynicotinate <=> 2,5-Dihydroxypyridine. 6-Hydroxynicotinate + NADH + Oxygen + H+ <=> 2,5-Dihydroxypyridine + NAD+ + CO2 + H2O (R08764, EC 1.14.13.114). Catalysed by 6-hydroxynicotinate 3-monooxygenase: T1E_5123.
3) 2,5-Dihydroxypyridine <=> N-Formylmaleamic acid. 2,5-Dihydroxypyridine + Oxygen <=> N-Formylmaleamic acid (R09125, EC 1.13.11.9). Catalysed by 2,5-dihydroxypyridine 5,6-dioxygenase: T1E_5122.
4) N-Formylmaleamic acid <=> Maleamate. N-Formylmaleamic acid + H2O <=> Maleamate + Formate (R09126, EC 3.5.1.106). Catalysed by N-formylmaleamate deformylase: T1E_5124.
5) Maleamate <=> Maleic acid. Maleic acid + Ammonia <=> Maleamate + H2O (R03540, EC 3.5.1.107). Catalysed by maleamate amidohydrolase: T1E_5126.
6) Maleic acid <=> Fumarate (R01087, EC 5.2.1.1). Catalysed by maleate isomerase: T1E_5125.

## Pyrimidine deoxyribonucleotide biosynthesis, UDP => dTTP (module M00938, complete in this genome)
1) UDP <=> dUDP. Reaction R02018 (nrdA, nrdB), as in step 7 of module M00053.
2) dUDP <=> dUTP. Reaction R02331 (ndk), as in step 8 of module M00053.
3) dUTP <=> dUMP. dUTP + H2O <=> dUMP + Diphosphate (R02100, EC 3.6.1.23). Catalysed by dUTP diphosphatase: dut (T1E_4703).
4) dUMP <=> dTMP. dUMP + 5,10-Methylenetetrahydrofolate <=> Dihydrofolate + dTMP (R02101, EC 2.1.1.45). Catalysed by thymidylate synthase: thyA (T1E_4487).
5) dTMP <=> dTDP. ATP + dTMP <=> ADP + dTDP (R02094, EC 2.7.4.9). Catalysed by dTMP kinase: tmk (T1E_1298).
6) dTDP <=> dTTP. ATP + dTDP <=> ADP + dTTP (R02093, EC 2.7.4.6). Catalysed by nucleoside-diphosphate kinase: ndk.

## Adenine ribonucleotide degradation, AMP => Urate (module M00958, complete in this genome)
1) AMP <=> IMP. Reaction R00181. No gene is listed for this step.
2) IMP <=> Inosine. IMP + H2O <=> Inosine + Orthophosphate (R01126, EC 3.1.3.5, 3.1.3.-). Catalysed by 5'-nucleotidase: yhcR (T1E_0271), nt5c1a (T1E_3384); 5'/3'-nucleotidase: surE (T1E_4971); GMP/IMP 5'-nucleotidase: yrfG (T1E_2496).
3) From the substrate of step 1: AMP <=> Adenosine. AMP + H2O <=> Adenosine + Orthophosphate (R00183, EC 3.1.3.5). Catalysed by 5'-nucleotidase: yhcR, nt5c1a; 5'/3'-nucleotidase: surE.
4) Adenosine <=> Inosine. Adenosine + H2O <=> Inosine + Ammonia (R01560, EC 3.5.4.4). Catalysed by purine-nucleoside/S-methyl-5'-thioadenosine phosphorylase / adenosine deaminase: T1E_0800.
5) Inosine <=> Hypoxanthine. Inosine + Orthophosphate <=> Hypoxanthine + alpha-D-Ribose 1-phosphate (R01863, EC 2.4.2.1). Catalysed by purine-nucleoside/S-methyl-5'-thioadenosine phosphorylase / adenosine deaminase: T1E_0800; purine/pyrimidine-nucleoside phosphorylase: T1E_0715.
6) Hypoxanthine <=> Xanthine. Hypoxanthine + NAD+ + H2O <=> Xanthine + NADH + H+ (R01768, EC 1.17.1.4). Catalysed by xanthine dehydrogenase YagR molybdenum-binding subunit: yagR (T1E_0309), T1E_5456; xanthine dehydrogenase YagS FAD-binding subunit: yagS (T1E_0308), T1E_5457; xanthine dehydrogenase small subunit: hxA (T1E_0743); xanthine dehydrogenase large subunit: xdh (T1E_0744); xanthine dehydrogenase YagT iron-sulfur-binding subunit: yagT (T1E_0307), T1E_5458.
7) Xanthine <=> Urate. Xanthine + NAD+ + H2O <=> Urate + NADH + H+ (R02103, EC 1.17.1.4). Catalysed by xanthine dehydrogenase YagR molybdenum-binding subunit: yagR, T1E_5456; xanthine dehydrogenase YagS FAD-binding subunit: yagS, T1E_5457; xanthine dehydrogenase small subunit: hxA; xanthine dehydrogenase large subunit: xdh; xanthine dehydrogenase YagT iron-sulfur-binding subunit: yagT, T1E_5458.

## Guanine ribonucleotide biosynthesis, IMP => GDP,GTP (module M00050, complete in this genome)
1) IMP <=> Xanthosine 5'-phosphate. IMP + NAD+ + H2O <=> Xanthosine 5'-phosphate + NADH + H+ (R01130, EC 1.1.1.205). Catalysed by IMP dehydrogenase: T1E_2008.
2) Xanthosine 5'-phosphate <=> GMP. ATP + Xanthosine 5'-phosphate + Ammonia <=> AMP + Diphosphate + GMP (R01230, EC 6.3.5.2). Catalysed by GMP synthase (glutamine-hydrolysing): guaA (T1E_2009), T1E_4881. Alternatively: ATP + Xanthosine 5'-phosphate + L-Glutamine + H2O <=> AMP + Diphosphate + GMP + L-Glutamate (R01231, EC 6.3.5.2). Catalysed by GMP synthase (glutamine-hydrolysing): guaA, T1E_4881.
3) GMP <=> GDP. ATP + GMP <=> ADP + GDP (R00332, EC 2.7.4.8). Catalysed by guanylate kinase: gmk (T1E_4017).
4) GDP <=> GTP. ATP + GDP <=> ADP + GTP (R00330, EC 2.7.4.6). Catalysed by nucleoside-diphosphate kinase: ndk.

## Pyrimidine ribonucleotide biosynthesis, UMP => UDP/UTP,CDP/CTP (module M00052, complete in this genome)
1) UMP <=> UDP. ATP + UMP <=> ADP + UDP (R00158, EC 2.7.4.22). Catalysed by uridylate kinase: pyrH (T1E_2567).
2) UDP <=> UTP. ATP + UDP <=> ADP + UTP (R00156, EC 2.7.4.6). Catalysed by nucleoside-diphosphate kinase: ndk.
3) UTP <=> CTP. ATP + UTP + Ammonia <=> ADP + Orthophosphate + CTP (R00571, EC 6.3.4.2). Catalysed by CTP synthase: pyrG (T1E_4961). Alternatively: ATP + UTP + L-Glutamine + H2O <=> ADP + Orthophosphate + CTP + L-Glutamate (R00573, EC 6.3.4.2). Catalysed by CTP synthase: pyrG.
4) CTP <=> CDP. ATP + CDP <=> ADP + CTP (R00570, EC 2.7.4.6). Catalysed by nucleoside-diphosphate kinase: ndk.

## Histidine degradation, histidine => N-formiminoglutamate => glutamate (module M00045, complete in this genome)
1) L-Histidine <=> Urocanate. L-Histidine <=> Urocanate + Ammonia (R01168, EC 4.3.1.3). Catalysed by histidine ammonia-lyase: hutH (T1E_2487).
2) Urocanate <=> 4-Imidazolone-5-propanoate. 4-Imidazolone-5-propanoate <=> Urocanate + H2O (R02914, EC 4.2.1.49). Catalysed by urocanate hydratase: hutU (T1E_2488).
3) 4-Imidazolone-5-propanoate <=> N-Formimino-L-glutamate. 4-Imidazolone-5-propanoate + H2O <=> N-Formimino-L-glutamate (R02288, EC 3.5.2.7). Catalysed by imidazolonepropionase: T1E_2485.
4) N-Formimino-L-glutamate <=> N-Formyl-L-glutamate. N-Formimino-L-glutamate + H2O <=> N-Formyl-L-glutamate + Ammonia (R02286, EC 3.5.3.13). Catalysed by formimidoylglutamate deiminase: T1E_4724.
5) N-Formyl-L-glutamate <=> L-Glutamate. N-Formyl-L-glutamate + H2O <=> Formate + L-Glutamate (R00525, EC 3.5.1.68). Catalysed by N-formylglutamate deformylase: T1E_2484.

## NAD biosynthesis, aspartate => quinolinate => NAD (module M00115, complete in this genome)
1) L-Aspartate <=> Iminoaspartate. L-Aspartate + Oxygen <=> Iminoaspartate + Hydrogen peroxide (R00481, EC 1.4.3.16). Catalysed by L-aspartate oxidase: nadB (T1E_0283).
2) Iminoaspartate <=> Quinolinate. Quinolinate + 2 H2O + Orthophosphate <=> Iminoaspartate + Glycerone phosphate (R04292, EC 2.5.1.72). Catalysed by quinolinate synthase: nadA (T1E_5740).
3) Quinolinate <=> Nicotinate D-ribonucleotide. Nicotinate D-ribonucleotide + Diphosphate + CO2 <=> Quinolinate + 5-Phospho-alpha-D-ribose 1-diphosphate (R03348, EC 2.4.2.19). Catalysed by nicotinate-nucleotide pyrophosphorylase (carboxylating): nadC (T1E_2099).
4) Nicotinate D-ribonucleotide <=> Deamino-NAD+. ATP + Nicotinate D-ribonucleotide <=> Diphosphate + Deamino-NAD+ (R03005, EC 2.7.7.18). Catalysed by nicotinate-nucleotide adenylyltransferase: nadD (T1E_3687).
5) Deamino-NAD+ <=> NAD+. ATP + Deamino-NAD+ + Ammonia <=> AMP + Diphosphate + NAD+ (R00189, EC 6.3.1.5). Catalysed by NAD+ synthase: nadE (T1E_2622).

## Coenzyme A biosynthesis, pantothenate => CoA (module M00120, complete in this genome)
1) Pantothenate <=> D-4'-Phosphopantothenate. ATP + Pantothenate <=> ADP + D-4'-Phosphopantothenate (R03018, EC 2.7.1.33). Catalysed by type III pantothenate kinase: T1E_0348.
2) D-4'-Phosphopantothenate <=> (R)-4'-Phosphopantothenoyl-L-cysteine. CTP + D-4'-Phosphopantothenate + L-Cysteine <=> CMP + Diphosphate + (R)-4'-Phosphopantothenoyl-L-cysteine (R04231, EC 6.3.2.5). Catalysed by phosphopantothenoylcysteine decarboxylase / phosphopantothenate---cysteine ligase: coaBC (T1E_4702).
3) (R)-4'-Phosphopantothenoyl-L-cysteine <=> Pantetheine 4'-phosphate. (R)-4'-Phosphopantothenoyl-L-cysteine <=> Pantetheine 4'-phosphate + CO2 (R03269, EC 4.1.1.36). Catalysed by phosphopantothenoylcysteine decarboxylase / phosphopantothenate---cysteine ligase: coaBC.
4) Pantetheine 4'-phosphate <=> Dephospho-CoA. ATP + Pantetheine 4'-phosphate <=> Diphosphate + Dephospho-CoA (R03035, EC 2.7.7.3). Catalysed by pantetheine-phosphate adenylyltransferase: coaD (T1E_4684).
5) Dephospho-CoA <=> CoA. ATP + Dephospho-CoA <=> ADP + CoA (R00130, EC 2.7.1.24). Catalysed by dephospho-CoA kinase: coaE (T1E_0790).

## Biotin biosynthesis, pimeloyl-ACP/CoA => biotin (module M00123, complete in this genome)
1) Pimeloyl-[acyl-carrier protein] <=> 8-Amino-7-oxononanoate. Pimeloyl-[acyl-carrier protein] + L-Alanine <=> 8-Amino-7-oxononanoate + Acyl-carrier protein + CO2 (R10124, EC 2.3.1.47). Catalysed by 8-amino-7-oxononanoate synthase: T1E_2190.
2) New starting compound: Pimeloyl-CoA <=> 8-Amino-7-oxononanoate. Pimeloyl-CoA + L-Alanine <=> 8-Amino-7-oxononanoate + CoA + CO2 (R03210, EC 2.3.1.47). Catalysed by 8-amino-7-oxononanoate synthase: T1E_2190.
3) 8-Amino-7-oxononanoate <=> 7,8-Diaminononanoate. S-Adenosyl-L-methionine + 8-Amino-7-oxononanoate <=> S-Adenosyl-4-methylthio-2-oxobutanoate + 7,8-Diaminononanoate (R03231, EC 2.6.1.62). Catalysed by adenosylmethionine---8-amino-7-oxononanoate aminotransferase: bioA (T1E_1123).
4) 7,8-Diaminononanoate <=> Dethiobiotin. ATP + 7,8-Diaminononanoate + CO2 <=> ADP + Orthophosphate + Dethiobiotin (R03182, EC 6.3.3.3). Catalysed by dethiobiotin synthetase: bioD (T1E_2187).
